Pathway: Biosynthesis of nucleotide sugars - Yersinia pestis 91001 (biovar Microtus)
KEGG pathway ypm01250
Organism: Yersinia pestis 91001 (biovar Microtus) (Prokaryotes > Bacteria > Enterobacteria > Yersinia)
Projected from a reference pathway through KEGG orthologs, so not all of it need apply to this organism.
Class: Pathway map

[UDP-MurNAc biosynthesis, Fru-6P => UDP-MurNAc (module M00995, complete in this genome)]
1) D-Fructose 6-phosphate => D-Glucosamine 6-phosphate. L-Glutamine + D-Fructose 6-phosphate <=> L-Glutamate + D-Glucosamine 6-phosphate (R00768, EC 2.6.1.16). Catalysed by glutamine---fructose-6-phosphate transaminase (isomerizing): glmS (YP_4025).
2) D-Glucosamine 6-phosphate => alpha-D-Glucosamine 1-phosphate. alpha-D-Glucosamine 1-phosphate <=> D-Glucosamine 6-phosphate (R02060, EC 5.4.2.10). Catalysed by phosphoglucosamine mutase: mrsA (YP_0583).
3) alpha-D-Glucosamine 1-phosphate => N-Acetyl-alpha-D-glucosamine 1-phosphate. Acetyl-CoA + alpha-D-Glucosamine 1-phosphate <=> CoA + N-Acetyl-alpha-D-glucosamine 1-phosphate (R05332, EC 2.3.1.157). Catalysed by bifunctional UDP-N-acetylglucosamine pyrophosphorylase / glucosamine-1-phosphate N-acetyltransferase: glmU (YP_4026).
4) N-Acetyl-alpha-D-glucosamine 1-phosphate => UDP-N-acetyl-alpha-D-glucosamine. UTP + N-Acetyl-alpha-D-glucosamine 1-phosphate <=> Diphosphate + UDP-N-acetyl-alpha-D-glucosamine (R00416, EC 2.7.7.23). Catalysed by bifunctional UDP-N-acetylglucosamine pyrophosphorylase / glucosamine-1-phosphate N-acetyltransferase: glmU.
5) UDP-N-acetyl-alpha-D-glucosamine => UDP-N-acetyl-3-(1-carboxyvinyl)-D-glucosamine. Phosphoenolpyruvate + UDP-N-acetyl-alpha-D-glucosamine <=> UDP-N-acetyl-3-(1-carboxyvinyl)-D-glucosamine + Orthophosphate (R00660, EC 2.5.1.7). Catalysed by UDP-N-acetylglucosamine 1-carboxyvinyltransferase: murA (YP_3824).
6) UDP-N-acetyl-3-(1-carboxyvinyl)-D-glucosamine => UDP-N-acetylmuramate. UDP-N-acetylmuramate + NAD+ <=> UDP-N-acetyl-3-(1-carboxyvinyl)-D-glucosamine + NADH + H+ (R03191, EC 1.3.1.98). Catalysed by UDP-N-acetylmuramate dehydrogenase: murB (YP_3288). Alternatively: UDP-N-acetylmuramate + NADP+ <=> UDP-N-acetyl-3-(1-carboxyvinyl)-D-glucosamine + NADPH + H+ (R03192, EC 1.3.1.98). Catalysed by UDP-N-acetylmuramate dehydrogenase: murB.

[ADP-LDmanHep biosynthesis, sedoheptulose-7P => ADP-LDmanHep (module M00064, complete in this genome)]
1) Sedoheptulose 7-phosphate <=> D-glycero-beta-D-manno-Heptose 7-phosphate (R05645, EC 5.3.1.28). Catalysed by D-sedoheptulose 7-phosphate isomerase: lpcA (YP_0689).
2) D-glycero-beta-D-manno-Heptose 7-phosphate => D-glycero-beta-D-manno-Heptose 1,7-bisphosphate. ATP + D-glycero-beta-D-manno-Heptose 7-phosphate <=> ADP + D-glycero-beta-D-manno-Heptose 1,7-bisphosphate (R05646, EC 2.7.1.167). Catalysed by D-beta-D-heptose 7-phosphate kinase / D-beta-D-heptose 1-phosphate adenosyltransferase: rfaE (YP_2969).
3) D-glycero-beta-D-manno-Heptose 1,7-bisphosphate => D-glycero-beta-D-manno-Heptose 1-phosphate. D-glycero-beta-D-manno-Heptose 1,7-bisphosphate + H2O <=> D-glycero-beta-D-manno-Heptose 1-phosphate + Orthophosphate (R05647, EC 3.1.3.82). Catalysed by D-glycero-D-manno-heptose 1,7-bisphosphate phosphatase: hisB2 (YP_2775).
4) D-glycero-beta-D-manno-Heptose 1-phosphate => ADP-D-glycero-beta-D-manno-heptose. ATP + D-glycero-beta-D-manno-Heptose 1-phosphate <=> Diphosphate + ADP-D-glycero-beta-D-manno-heptose (R05644, EC 2.7.7.70). Catalysed by D-beta-D-heptose 7-phosphate kinase / D-beta-D-heptose 1-phosphate adenosyltransferase: rfaE.
5) ADP-D-glycero-beta-D-manno-heptose <=> ADP-L-glycero-beta-D-manno-heptose (R05176, EC 5.1.3.20). Catalysed by ADP-L-glycero-D-manno-heptose 6-epimerase: rfaD (YP_0059).

[CMP-KDO biosynthesis, ribulose-5P => CMP-KDO (module M00063, complete in this genome)]
1) D-Ribulose 5-phosphate => D-Arabinose 5-phosphate. D-Arabinose 5-phosphate <=> D-Ribulose 5-phosphate (R01530, EC 5.3.1.13). Catalysed by arabinose-5-phosphate isomerase: gutQ1 (YP_3832).
2) D-Arabinose 5-phosphate => 3-Deoxy-D-manno-octulosonate 8-phosphate. 3-Deoxy-D-manno-octulosonate 8-phosphate + Orthophosphate <=> Phosphoenolpyruvate + D-Arabinose 5-phosphate + H2O (R03254, EC 2.5.1.55). Catalysed by 2-dehydro-3-deoxyphosphooctonate aldolase (KDO 8-P synthase): kdsA (YP_1869).
3) 3-Deoxy-D-manno-octulosonate 8-phosphate => 3-Deoxy-D-manno-octulosonate. 3-Deoxy-D-manno-octulosonate 8-phosphate + H2O <=> 3-Deoxy-D-manno-octulosonate + Orthophosphate (R03350, EC 3.1.3.45). Catalysed by 3-deoxy-D-manno-octulosonate 8-phosphate phosphatase (KDO 8-P phosphatase): YP_3833.
4) 3-Deoxy-D-manno-octulosonate => CMP-3-deoxy-D-manno-octulosonate. CTP + 3-Deoxy-D-manno-octulosonate <=> Diphosphate + CMP-3-deoxy-D-manno-octulosonate (R03351, EC 2.7.7.38). Catalysed by 3-deoxy-manno-octulosonate cytidylyltransferase (CMP-KDO synthetase): kdsB (YP_1193).

[Und-P-alpha-L-Ara4N biosynthesis, UDP-Glc => UDP-L-Ara4FN => Und-P-alpha-L-Ara4N (module M00761, complete in this genome)]
1) UDP-glucose => UDP-glucuronate. UDP-glucose + H2O + 2 NAD+ <=> UDP-glucuronate + 2 NADH + 2 H+ (R00286, EC 1.1.1.22). Catalysed by UDPglucose 6-dehydrogenase: ugd (YP_1973).
2) UDP-glucuronate => UDP-L-Ara4O. UDP-glucuronate + NAD+ <=> UDP-L-Ara4O + CO2 + NADH + H+ (R07658, EC 1.1.1.305). Catalysed by UDP-4-amino-4-deoxy-L-arabinose formyltransferase / UDP-glucuronic acid dehydrogenase (UDP-4-keto-hexauronic acid decarboxylating): wcaG9 (YP_2207).
3) UDP-L-Ara4O => UDP-L-Ara4N. UDP-L-Ara4O + L-Glutamate <=> UDP-L-Ara4N + 2-Oxoglutarate (R07659, EC 2.6.1.87). Catalysed by UDP-4-amino-4-deoxy-L-arabinose-oxoglutarate aminotransferase: wecE (YP_2209).
4) UDP-L-Ara4N => UDP-L-Ara4FN. 10-Formyltetrahydrofolate + UDP-L-Ara4N <=> Tetrahydrofolate + UDP-L-Ara4FN (R07660, EC 2.1.2.13). Catalysed by UDP-4-amino-4-deoxy-L-arabinose formyltransferase / UDP-glucuronic acid dehydrogenase (UDP-4-keto-hexauronic acid decarboxylating): wcaG9.
5) UDP-L-Ara4FN => Undecaprenyl phosphate alpha-L-Ara4FN. UDP-L-Ara4FN + di-trans,poly-cis-Undecaprenyl phosphate <=> Undecaprenyl phosphate alpha-L-Ara4FN + UDP (R07661, EC 2.4.2.53). Catalysed by undecaprenyl-phosphate 4-deoxy-4-formamido-L-arabinose transferase: pmrF (YP_2208).
6) Undecaprenyl phosphate alpha-L-Ara4FN => Undecaprenyl phosphate alpha-L-Ara4N. Undecaprenyl phosphate alpha-L-Ara4FN + H2O <=> Undecaprenyl phosphate alpha-L-Ara4N + Formate (R07662, EC 3.5.1.-). Catalysed by undecaprenyl phosphate-alpha-L-ara4FN deformylase: cDA12 (YP_2206).

[dTDP-D-Fuc4NAc biosynthesis, Glc-1P => dTDP-D-Fuc4NAc (module M01025, complete in this genome)]
1) D-Glucose 1-phosphate => dTDP-glucose. dTTP + D-Glucose 1-phosphate <=> Diphosphate + dTDP-glucose (R02328, EC 2.7.7.24). Catalysed by glucose-1-phosphate thymidylyltransferase: rffH (YP_3184).
2) dTDP-glucose => dTDP-4-oxo-6-deoxy-D-glucose. dTDP-glucose <=> dTDP-4-oxo-6-deoxy-D-glucose + H2O (R06513, EC 4.2.1.46). Catalysed by dTDP-glucose 4,6-dehydratase: rffG (YP_3183).
3) dTDP-4-oxo-6-deoxy-D-glucose => dTDP-4-amino-4,6-dideoxy-D-galactose. dTDP-4-amino-4,6-dideoxy-D-galactose + 2-Oxoglutarate <=> dTDP-4-oxo-6-deoxy-D-glucose + L-Glutamate (R04438, EC 2.6.1.59). Catalysed by dTDP-4-amino-4,6-dideoxygalactose transaminase: rffA (YP_3186).
4) dTDP-4-amino-4,6-dideoxy-D-galactose => dTDP-4-acetamido-4,6-dideoxy-alpha-D-galactose. Acetyl-CoA + dTDP-4-amino-4,6-dideoxy-D-galactose <=> CoA + dTDP-4-acetamido-4,6-dideoxy-alpha-D-galactose (R10142, EC 2.3.1.210). Catalysed by dTDP-4-amino-4,6-dideoxy-D-galactose acyltransferase: rffC (YP_3185).

[UDP-Glc biosynthesis, Glc => UDP-Glc (module M00549, complete in this genome)]
1) alpha-D-Glucose => alpha-D-Glucose 6-phosphate. ATP + alpha-D-Glucose <=> ADP + alpha-D-Glucose 6-phosphate (R01786, EC 2.7.1.2). Catalysed by glucokinase: glk (YP_2602).
2) alpha-D-Glucose 6-phosphate => D-Glucose 1-phosphate. D-Glucose 1-phosphate <=> alpha-D-Glucose 6-phosphate (R00959, EC 5.4.2.2). Catalysed by phosphoglucomutase: pgm (YP_2488).
3) D-Glucose 1-phosphate => UDP-glucose. UTP + D-Glucose 1-phosphate <=> Diphosphate + UDP-glucose (R00289, EC 2.7.7.9). Catalysed by UTP--glucose-1-phosphate uridylyltransferase: galU1 (YP_1428), galF (YP_1429).

[UDP-Gal biosynthesis, Gal => UDP-Gal (module M00554, complete in this genome)]
1) alpha-D-Galactose => alpha-D-Galactose 1-phosphate. ATP + alpha-D-Galactose <=> ADP + alpha-D-Galactose 1-phosphate (R01092, EC 2.7.1.6). Catalysed by galactokinase: galK (YP_1022).
2) alpha-D-Galactose 1-phosphate => UDP-alpha-D-galactose. UDP-glucose + alpha-D-Galactose 1-phosphate <=> D-Glucose 1-phosphate + UDP-alpha-D-galactose (R00955, EC 2.7.7.12). Catalysed by UDPglucose--hexose-1-phosphate uridylyltransferase: galT (YP_1021).

[UDP-ManNAcA biosynthesis, UDP-GlcNAc => UDP-ManNAcA (module M01014, complete in this genome)]
1) UDP-N-acetyl-alpha-D-glucosamine <=> UDP-N-acetyl-D-mannosamine (R00420, EC 5.1.3.14). Catalysed by UDP-N-acetylglucosamine 2-epimerase (non-hydrolysing): rffE (YP_3181).
2) UDP-N-acetyl-D-mannosamine => UDP-N-acetyl-D-mannosaminouronate. UDP-N-acetyl-D-mannosamine + 2 NAD+ + H2O <=> UDP-N-acetyl-D-mannosaminouronate + 2 NADH + 2 H+ (R03317, EC 1.1.1.336). Catalysed by UDP-N-acetyl-D-mannosaminuronic acid dehydrogenase: rffD (YP_3182).

[CDP-Tyv biosynthesis, Glc-1P => CDP-Par => CDP-Tyv (module M01029, partly present)]
1) D-Glucose 1-phosphate => CDP-glucose. CTP + D-Glucose 1-phosphate <=> Diphosphate + CDP-glucose (R00956, EC 2.7.7.33). Catalysed by glucose-1-phosphate cytidylyltransferase: ddhA (YP_0815).
2) CDP-glucose => CDP-4-dehydro-6-deoxy-D-glucose. CDP-glucose <=> CDP-4-dehydro-6-deoxy-D-glucose + H2O (R02426, EC 4.2.1.45). Catalysed by CDP-glucose 4,6-dehydratase: wcaG1 (YP_0816).
3) CDP-4-dehydro-6-deoxy-D-glucose => CDP-4-dehydro-3,6-dideoxy-D-glucose. CDP-4-dehydro-3,6-dideoxy-D-glucose + NAD+ + H2O <=> CDP-4-dehydro-6-deoxy-D-glucose + NADH + H+ (R03391, EC 1.17.1.1). Catalysed by CDP-4-dehydro-6-deoxyglucose reductase, E3: ddhD (YP_0814); CDP-4-dehydro-6-deoxyglucose reductase, E1: ddhC (YP_0817). Alternatively: CDP-4-dehydro-3,6-dideoxy-D-glucose + NADP+ + H2O <=> CDP-4-dehydro-6-deoxy-D-glucose + NADPH + H+ (R03392, EC 1.17.1.1). Catalysed by CDP-4-dehydro-6-deoxyglucose reductase, E3: ddhD; CDP-4-dehydro-6-deoxyglucose reductase, E1: ddhC.
4) CDP-4-dehydro-3,6-dideoxy-D-glucose => CDP-3,6-dideoxy-D-glucose. CDP-3,6-dideoxy-D-glucose + NADP+ <=> CDP-4-dehydro-3,6-dideoxy-D-glucose + NADPH + H+ (R04265, EC 1.1.1.342). Catalysed by CDP-paratose synthetase: prt (YP_0818).
5) CDP-3,6-dideoxy-D-glucose => CDP-3,6-dideoxy-D-mannose. Reaction R04266. No gene is listed for this step.

[GDP-DDmanHep biosynthesis, sedoheptulose-7P => GDP-DDmanHep (module M01028, partly present)]
1) Sedoheptulose 7-phosphate <=> D-glycero-alpha-D-manno-Heptose 7-phosphate (R09769, EC 5.3.1.28). Catalysed by D-sedoheptulose 7-phosphate isomerase: lpcA.
2) D-glycero-alpha-D-manno-Heptose 7-phosphate => D-glycero-alpha-D-manno-Heptose 1,7-bisphosphate. Reaction R09770. No gene is listed for this step.
3) D-glycero-alpha-D-manno-Heptose 1,7-bisphosphate => D-glycero-alpha-D-manno-Heptose 1-phosphate. D-glycero-alpha-D-manno-Heptose 1,7-bisphosphate + H2O <=> D-glycero-alpha-D-manno-Heptose 1-phosphate + Orthophosphate (R09771, EC 3.1.3.83). Catalysed by D-glycero-D-manno-heptose 1,7-bisphosphate phosphatase: hisB2.
4) D-glycero-alpha-D-manno-Heptose 1-phosphate => GDP-D-glycero-alpha-D-manno-heptose. Reaction R09772. No gene is listed for this step.

[GDP-Man biosynthesis, Fru-6P => GDP-Man (module M01000, partly present)]
1) D-Fructose 6-phosphate <=> D-Mannose 6-phosphate. D-Mannose 6-phosphate <=> D-Fructose 6-phosphate (R00772, EC 5.3.1.8). Catalysed by mannose-6-phosphate isomerase: manA (YP_2060).
2) D-Mannose 6-phosphate <=> D-Mannose 1-phosphate (R01818, EC 5.4.2.8). Catalysed by phosphomannomutase: manB1 (YP_0829), manB2 (YP_2298).
3) D-Mannose 1-phosphate => GDP-mannose. Reaction R00885. No gene is listed for this step.

[Further reactions]
  1,6-Anhydro-N-acetyl-beta-muramate => N-Acetylmuramic acid 6-phosphate. ATP + 1,6-Anhydro-N-acetyl-beta-muramate + H2O <=> ADP + N-Acetylmuramic acid 6-phosphate (R12755, EC 2.7.1.170). Catalysed by anhydro-N-acetylmuramic acid kinase: YP_2158.
  N-Acetyl-D-glucosamine => N-Acetyl-D-glucosamine 6-phosphate. ATP + N-Acetyl-D-glucosamine <=> ADP + N-Acetyl-D-glucosamine 6-phosphate (R01201, EC 2.7.1.59). Catalysed by N-acetylglucosamine kinase: nagC4 (YP_1758).
  GDP-4-dehydro-6-deoxy-D-mannose => GDP-L-fucose. GDP-L-fucose + NADP+ <=> GDP-4-dehydro-6-deoxy-D-mannose + NADPH + H+ (R05692, EC 1.1.1.271). Catalysed by GDP-L-fucose synthase: wcaG2 (YP_0826).
  UDP-glucose <=> UDP-alpha-D-galactose (R00291, EC 5.1.3.2). Catalysed by UDP-glucose 4-epimerase: galE (YP_1020).
  D-Glucose 1-phosphate => ADP-glucose. ATP + D-Glucose 1-phosphate <=> Diphosphate + ADP-glucose (R00948, EC 2.7.7.27). Catalysed by glucose-1-phosphate adenylyltransferase: glgC (YP_3302).
  alpha-D-Glucose 6-phosphate <=> D-Fructose 6-phosphate (R13199, EC 5.3.1.9). Catalysed by glucose-6-phosphate isomerase: pgi (YP_3080).
  D-Fructose => D-Fructose 6-phosphate. ATP + D-Fructose <=> ADP + D-Fructose 6-phosphate (R00760, EC 2.7.1.4). Catalysed by fructokinase: nagC1 (YP_0724).

[Modules complete in this genome]
  CMP-KDO biosynthesis, ribulose-5P => CMP-KDO (M00063)
  ADP-LDmanHep biosynthesis, sedoheptulose-7P => ADP-LDmanHep (M00064)
  UDP-Glc biosynthesis, Glc => UDP-Glc (M00549)
  Und-P-alpha-L-Ara4N biosynthesis, UDP-Glc => UDP-L-Ara4FN => Und-P-alpha-L-Ara4N (M00761)
  UDP-Gal biosynthesis, Gal => UDP-Gal (M00554)
  UDP-GlcNAc biosynthesis, prokaryotes, Fru-6P => UDP-GlcNAc (M00909)
  UDP-MurNAc biosynthesis, Fru-6P => UDP-MurNAc (M00995)
  UDP-ManNAcA biosynthesis, UDP-GlcNAc => UDP-ManNAcA (M01014)
  dTDP-D-Fuc4NAc biosynthesis, Glc-1P => dTDP-D-Fuc4NAc (M01025)
